AGORA2 Escherichia coli KTE81: Glutathione metabolism
Organism: Escherichia coli KTE81
12 reactions and 25 genes.

reaction | equation | compartment | EC | gene rule | PMID
Alanyl Aminopeptidase (Cys-Gly) | L-cysteinylglycine + Water → L-cysteine + Glycine | cytosol | 3.4.11.1, 3.4.11.2, 3.4.11.23, 3.4.13.-, 3.4.13.18 | (A1UY_RS17730 or WP_001018194.1) or A1UY_RS19285 or A1UY_RS07350 or A1UY_RS14155 or A1UY_RS17130 or A1UY_RS14680 or (A1UY_RS06650 or WP_000133592.1) or (A1UY_RS18905 or A1UY_RS14680) | -
Gamma-Glutamylcysteine Synthetase | ATP + L-cysteine + L-glutamate → ADP + gamma-L-Glutamyl-L-cysteine + proton + hydrogenphosphate | cytosol | 6.3.2.2 | WP_001130654.1 or A1UY_RS05960 or WP_000611804.1 | -
Glutathione Synthetase | ATP + gamma-L-Glutamyl-L-cysteine + Glycine → ADP + Reduced glutathione + proton + hydrogenphosphate | cytosol | 6.3.2.3 | A1UY_RS04695 or WP_000593273.1 | -
Glutathione: 15-HPETE oxidoreductase | 15(S)-HPETE(1-) + 2 Reduced glutathione ⇌ Oxidized glutathione + Water + (15S)-15-Hydroxy-5,8,11-cis-13-trans-eicosatetraenoate | cytosol | - | A1UY_RS10620 or WP_001154168.1 | -
glutathione disulfide reductase | 2 Reduced glutathione + Nicotinamide adenine dinucleotide phosphate ⇌ Oxidized glutathione + proton + Nicotinamide adenine dinucleotide phosphate - reduced | cytosol | 1.8.1.7 | A1UY_RS02040 or WP_000160808.1 | -
Glutathione Peroxidase | 2 Reduced glutathione + Hydrogen peroxide → Oxidized glutathione + 2 Water | cytosol | 1.11.1.9 | (WP_001154168.1 or A1UY_RS10620) or (A1UY_RS10620 or WP_001154168.1) | -
Glutathione:poly(4-glutamyl-cysteinyl)glycine 4-glutamylcysteinyltransferase | (gamma-Glutamylcysteine)n-glycine + Reduced glutathione ⇌ [Glu(-Cys)]n+1-Gly + Glycine | cytosol | - | WP_001565800.1 | -
5-Oxoproline Amidohydrolase (ATP-Hydrolysing) (Ir) | 5-oxoprolinate + ATP + 2 Water → ADP + L-glutamate + proton + hydrogenphosphate | cytosol | 3.5.2.9 | WP_000105566.1 or A1UY_RS04735 | -
(5-Glutamyl)-peptide:amino-acid 5-glutamyltransferase | L-3-Cyanoalanine + L-glutamate + proton ⇌ gamma-Glutamyl-beta-cyanoalanine + Water | cytosol | 2.3.2.2 | A1UY_RS02300 or A1UY_RS0122780 | -
(5-Glutamyl)-peptide:amino-acid 5-glutamyltransferase | L-3-Cyanoalanine + L-glutamate + 2 proton → gamma-Glutamyl-3-aminopropiononitrile + Carbon dioxide + Water | cytosol | 2.3.2.2 | A1UY_RS02300 or A1UY_RS0122780 | -
Gamma-glutamyltransferase | L-cysteinylglycine + L-glutamate → Reduced glutathione + Water | cytosol | 2.3.2.2 | A1UY_RS0122780 or A1UY_RS02300 | -
trypanothione:hydroperoxide oxidoreductase | N1,N8-Bis(glutathionyl)spermidine + Hydroperoxide ⇌ Water + ROH + Trypanothione disulfide | cytosol | - | WP_001068682.1 | -